One subsystem of GEM_coregene_L_jensenii_in_MRS (Wannesvb/2025_GEMS_syncom_vagina), a genome-scale metabolic model of Lactobacillus jensenii: 4 reactions and 2 genes.
The model file names no subsystems; reactions are grouped by the subsystem or pathway that their identifiers have in BiGG, VMH, KEGG or MetaCyc, so a group may be only a fragment of its pathway.

1. N-acetylglucosamine kinase, EC 2.7.1.59
   N-Acetyl-D-glucosamine + ATP → N-Acetyl-D-glucosamine 6-phosphate + ADP + H+  (cytosol)
   Genes: GCF_027155725_1_ASM2715572v1_protein_faa_WP_006585639_1

2. Murein D,D-endopeptidase (murein4px4p) (periplasm)
   H2O + Two disacharide linked murein units, tetrapeptide corsslinked tetrapeptide (A2pm->D-ala) (middle of chain) → Two linked disacharide tetrapeptide murein units (uncrosslinked, middle of chain)  (periplasm)
   Genes: GCF_012029775_1_ASM1202977v1_protein_faa_WP_006585618_1

3. Murein lytic transglycosylase (murein4p4p) (periplasm)
   Two linked disacharide tetrapeptide murein units (uncrosslinked, middle of chain) → 2 N-Acetyl-D-glucosamine(anhydrous)N-Acetylmuramyl-tetrapeptide  (periplasm)

4. N-Acetyl-D-glucosamine(anhydrous)N-Acetylmuramyl-tetrapeptide amidase (periplasm)
   N-Acetyl-D-glucosamine(anhydrous)N-Acetylmuramyl-tetrapeptide + H2O → L-alanine-D-glutamate-meso-2,6-diaminoheptanedioate-D-alanine + N-Acetyl-D-glucosamine(anhydrous)N-Acetylmuramic acid  (periplasm)

Subsystem: Murein Recycling